One subsystem of Path2Models BMID000000141066, a genome-scale metabolic model of Rickettsia felis (strain ATCC VR-1525 / URRWXCal2): 10 reactions and 7 genes.
The model assigns no subsystems; reactions are grouped by the KEGG pathway of their KEGG reaction, so a group may be only a fragment of its pathway. Arrows are two-way because the pipeline did not curate directions.

1. UDP-N-acetyl-D-glucosamine 2-epimerase, EC 3.2.1.-, 3.2.1.183, 5.1.3.14
   H2O + UDP-N-acetyl-alpha-D-glucosamine(2-) <=> H(+) + UDP + N-acetyl-alpha-D-mannosamine  (intracellular)
   Genes: RF_0540
   KEGG R00414

2. UDP-N-acetyl-D-glucosamine 2-epimerase, EC 5.1.3.14
   UDP-N-acetyl-alpha-D-glucosamine(2-) <=> UDP-N-acetyl-alpha-D-mannosamine  (intracellular)
   Genes: RF_0540
   KEGG R00420

3. Phosphoenolpyruvate:UDP-N-acetyl-D-glucosamine 1-carboxyvinyl-transferase, EC 2.5.1.7
   UDP-N-acetyl-alpha-D-glucosamine(2-) + phosphoenolpyruvate <=> UDP-N-acetyl-3-O-(1-carboxylatovinyl)-alpha-D-glucosamine + phosphate  (intracellular)
   Genes: RF_0945
   KEGG R00660

4. UDP-N-acetylmuramate:NADP+ oxidoreductase, EC 1.1.1.158
   H(+) + NADH(2-) + UDP-N-acetyl-3-O-(1-carboxylatovinyl)-alpha-D-glucosamine <=> UDP-N-acetyl-alpha-D-muramate + NAD(+)  (intracellular)
   Genes: RF_1036
   KEGG R03191

5. UDP-glucose:NAD+ 6-oxidoreductase, EC 1.1.1.22
   H2O + UDP-D-glucose(2-) + 2 NAD(+) <=> 3 H(+) + 2 NADH(2-) + UDP-alpha-D-glucuronate(3-)  (intracellular)
   Genes: RF_1245
   KEGG R00286

6. UDP-N-acetylmuramate:NADP+ oxidoreductase, EC 1.1.1.158
   H(+) + UDP-N-acetyl-3-O-(1-carboxylatovinyl)-alpha-D-glucosamine + NADPH <=> NADP(+) + UDP-N-acetyl-alpha-D-muramate  (intracellular)
   Genes: RF_1036
   KEGG R03192

7. D-mannose 6-phosphate 1,6-phosphomutase, EC 5.4.2.8
   alpha-D-mannose 1-phosphate(2-) <=> D-mannopyranose 6-phosphate(2-)  (intracellular)
   Genes: RF_0716
   KEGG R01818

8. GTP:alpha-D-mannose-1-phosphate guanylyltransferase, EC 2.7.7.13
   H(+) + GTP + alpha-D-mannose 1-phosphate(2-) <=> diphosphate(3-) + GDP-alpha-D-mannose  (intracellular)
   Genes: RF_0241
   KEGG R00885

9. GDP:D-mannose-1-phosphate guanylyltransferase, EC 2.7.7.22
   H(+) + GDP-alpha-D-mannose + phosphate <=> H(+) + GDP(2-) + alpha-D-mannose 1-phosphate(2-)  (intracellular)
   Genes: RF_0241
   KEGG R00883

10. UTP:N-acetyl-alpha-D-glucosamine-1-phosphate uridylyltransferase, EC 2.7.7.23
   H(+) + diphosphate(3-) + UDP-N-acetyl-alpha-D-glucosamine(2-) <=> H(+) + UTP (3-) + N-acetyl-alpha-D-glucosamine 1-phosphate(2-)  (intracellular)
   Genes: RF_0798
   KEGG R00416

Genes: RF_0716, RF_0241, RF_1245, RF_0798, RF_0540, RF_0945, RF_1036

Subsystem: Amino sugar and nucleotide sugar metabolism